FNEB7-bin-4_model_KBase_model (celawson87/reverseEcology): Chlorocyclohexane and chlorobenzene degradation
Organism: an organism or community that the file does not name
3 reactions and 4 genes.
The model file names no subsystems; reactions are grouped by the subsystem or pathway that their identifiers have in BiGG, VMH, KEGG or MetaCyc, so a group may be only a fragment of its pathway.

1. 2,4-dichlorophenol,NADPH:oxygen oxidoreductase(6-hydroxylating), EC 1.14.13.20
   NADPH + O2 + H+ + 2,4-Dichlorophenol <=> H2O + NADP + 3,5-Dichlorocatechol  (cytosol_0)
   Genes: FNEB7-bin-4.genome.CDS.4913 or FNEB7-bin-4.genome.CDS.4872 or FNEB7-bin-4.genome.CDS.4870

2. 4 chlorophenol NADPH oxygen oxidoreductase 6 hydroxylating, EC 1.14.13.-, 1.14.13.20, 1.14.13.7
   NADPH + O2 + H+ + p-Chlorophenol <=> H2O + NADP + 4-Chlorocatechol  (cytosol_0)
   Genes: FNEB7-bin-4.genome.CDS.4872 or FNEB7-bin-4.genome.CDS.4913 or FNEB7-bin-4.genome.CDS.4870

3. rxn03706, EC 1.13.11.2
   O2 + 4-Chlorocatechol <=> H+ + 5-Chloro-2-hydroxymuconic semialdehyde  (cytosol_0)
   Genes: FNEB7-bin-4.genome.CDS.4921